One subsystem of core_model_RS (Subasree514/Flux_Simulations), a genome-scale metabolic model of an organism or community that the file does not name: 3 reactions.

- 2 PLASTOQUINONE [plastid] + 4 H+ [plastid] + 4 Photon [plastid] + 2 H2O [plastid] → OXYGEN-MOLECULE [plastid] + 2 PLASTOQUINOL_1 [plastid] + 4 H+ [thylakoid]. PSII-RXN:NIL (EC 1.10.3.-), no gene assigned.
- NADP + H+ + 2 Reduced_ferredoxins ⇌ NADPH + 2 Oxidized_ferredoxins in the plastid. 1.18.1.2-RXN:Ferredoxin--NADP(+) reductase, no gene assigned.
- Oxidized_ferredoxins + Photon + Plastocyanin_Reduced → Oxidized_Plastocyanins + Reduced_ferredoxins in the plastid. RXN490-3650:NIL (EC 1.97.1.-), no gene assigned.

Subsystem: photosynthesis light reactions